Methanosarcina barkeri MS_GCF_000970025.1.seed (wupeng1998/PEAR): Propanoate metabolism
Organism: Methanosarcina barkeri MS
5 reactions and 12 genes.
The model file names no subsystems; reactions are grouped by the subsystem or pathway that their identifiers have in BiGG, VMH, KEGG or MetaCyc, so a group may be only a fragment of its pathway.

1. Propionyladenylate:CoA propionyltransferase (rxn00675_c0), EC 6.2.1.1, 6.2.1.17
   CoA + Propionyladenylate -> AMP + H+ + Propionyl-CoA  (cytosol)
   Genes: MSBRM_RS11935

2. propanoyl-CoA:phosphate propanoyltransferase (rxn00670_c0), EC 2.3.1.-, 2.3.1.222, 2.3.1.8
   Phosphate + Propionyl-CoA <-> CoA + Propionyl phosphate  (cytosol)
   Genes: pta

3. Propanoate:CoA ligase (ADP-forming) (rxn00669_c0), EC 6.2.1.13
   ATP + CoA + Propionate -> ADP + Phosphate + Propionyl-CoA  (cytosol)
   Genes: MSBRM_RS04905

4. Propane-1,3-diol:NAD+ 1-oxidoreductase (rxn01710_c0), EC 1.1.1.1, 1.1.1.202
   NADH + H+ + Propanal <-> NAD + Optal  (cytosol)
   Genes: MSBRM_RS01440 or MSBRM_RS20960 or WP_203225583.1 or MSBRM_RS08890

5. 2-oxobutanoate:ferredoxin 2-oxidoreductase (CoA-propanoylating) (rxn14178_c0), EC 1.2.7.1, 1.2.7.2
   CoA + 2-Oxobutyrate + 2 Oxidizedferredoxin -> CO2 + H+ + Propionyl-CoA + 2 Reducedferredoxin  (cytosol)
   Genes: MSBRM_RS08475 or porB or porD or porA or MSBRM_RS18455